# Metabolic pathways - Shewanella sp. FDAARGOS_354 (part 8 of 8)
KEGG pathway shf01100
Organism: Shewanella sp. FDAARGOS_354 (Prokaryotes > Bacteria > other Gammaproteobacteria > Shewanella)
Genes are placed on KEGG's reference pathway by orthology. The organism may not use every step.

Further reactions:
D-Glucose 6-phosphate <=> D-Fructose 6-phosphate (R00771, EC 5.3.1.9). Catalysed by glucose-6-phosphate isomerase: CEQ32_21455.
Lactosylceramide sulfate <=> Gangliotriaosylceramide-II3 sulfate. Gangliotriaosylceramide-II3 sulfate + H2O <=> Lactosylceramide sulfate + N-Acetyl-D-galactosamine (R12963, EC 3.2.1.52). Catalysed by hexosaminidase: CEQ32_21620.
Glutathione <=> Cys-Gly. Glutathione + H2O <=> Cys-Gly + L-Glutamate (R00494, EC 3.4.19.13). Catalysed by gamma-glutamyltranspeptidase / glutathione hydrolase: ggt (CEQ32_06475), ggt (CEQ32_12595).
Cys-Gly <=> Glycine + L-Cysteine. Cys-Gly + H2O <=> L-Cysteine + Glycine (R00899, EC 3.4.11.1, 3.4.11.2, 3.4.11.23, 3.4.13.-). Catalysed by leucyl aminopeptidase: CEQ32_09115, CEQ32_10975, CEQ32_11650; aminopeptidase N: CEQ32_03175, pepN (CEQ32_20945); dipeptidase D: CEQ32_06520, CEQ32_10980; PepB aminopeptidase: CEQ32_12090.
Glutathione <=> (5-L-Glutamyl)-L-amino acid. Glutathione + L-Amino acid <=> Cys-Gly + (5-L-Glutamyl)-L-amino acid (R01262, EC 2.3.2.2). Catalysed by gamma-glutamyltranspeptidase / glutathione hydrolase: ggt.
Glutathione <=> R-S-Glutathione. RX + Glutathione <=> Halide + R-S-Glutathione (R03522, EC 2.5.1.18). Catalysed by glutathione S-transferase: CEQ32_03825, CEQ32_12620, CEQ32_15710, CEQ32_16285, CEQ32_20215.
R-S-Glutathione <=> R-S-Cysteinylglycine. R-S-Glutathione + H2O <=> R-S-Cysteinylglycine + L-Glutamate (R03916, EC 2.3.2.2). Catalysed by gamma-glutamyltranspeptidase / glutathione hydrolase: ggt.
R-S-Cysteinylglycine <=> S-Substituted L-cysteine. R-S-Cysteinylglycine + H2O <=> S-Substituted L-cysteine + Glycine (R04951, EC 3.4.11.1, 3.4.11.2, 3.4.11.23, 3.4.13.-). Catalysed by leucyl aminopeptidase: CEQ32_09115, CEQ32_10975, CEQ32_11650; aminopeptidase N: CEQ32_03175, pepN; dipeptidase D: CEQ32_06520, CEQ32_10980; PepB aminopeptidase: CEQ32_12090.
Glutathione disulfide <=> Glutathione. 2 Glutathione + NADP+ <=> Glutathione disulfide + NADPH + H+ (R00115, EC 1.8.1.7). Catalysed by glutathione reductase (NADPH): CEQ32_15735.
Glutathione disulfide <=> Glutathione. Hydrogen peroxide + 2 Glutathione <=> Glutathione disulfide + 2 H2O (R00274, EC 1.11.1.9). Catalysed by glutathione peroxidase: CEQ32_08350, CEQ32_22350.
Glutathione disulfide <=> Glutathione. 2 Glutathione + ROOH <=> Glutathione disulfide + H2O + ROH (R12578, EC 1.11.1.27). Catalysed by glutaredoxin/glutathione-dependent peroxiredoxin: CEQ32_15550.
Tetrathionate <=> Thiosulfate. Tetrathionate + 2 e- <=> 2 Thiosulfate (R10150). Catalysed by tetrathionate reductase subunit A: CEQ32_19590; tetrathionate reductase subunit B: CEQ32_19600; tetrathionate reductase subunit C: CEQ32_19595.
Nitroalkane <=> Nitrite. Ethylnitronate + Oxygen + Reduced FMN <=> Acetaldehyde + Nitrite + FMN + H2O (R00025, EC 1.13.12.16). Catalysed by nitronate monooxygenase: CEQ32_13730.
Peptide <=> L-Proline. Peptide + H2O <=> L-Proline + Peptide (R00135, EC 3.4.11.5). Catalysed by proline iminopeptidase: CEQ32_17985.
4-Hydroxy-2-oxoglutarate <=> Glyoxylate. 4-Hydroxy-2-oxoglutarate <=> Pyruvate + Glyoxylate (R00470, EC 4.1.3.42). Catalysed by 2-dehydro-3-deoxyphosphogluconate aldolase / (4S)-4-hydroxy-2-oxoglutarate aldolase: CEQ32_05245.
L-Asparagine <=> L-Aspartate. L-Asparagine + H2O <=> L-Aspartate + Ammonia (R00485, EC 3.5.1.1). Catalysed by L-asparaginase: CEQ32_04950; L-asparaginase / beta-aspartyl-peptidase: CEQ32_05585.
L-Asparagine <=> L-Aspartate. ATP + L-Aspartate + L-Glutamine + H2O <=> AMP + Diphosphate + L-Asparagine + L-Glutamate (R00578, EC 6.3.5.4). Catalysed by asparagine synthase (glutamine-hydrolysing): asnB (CEQ32_00500), asnB (CEQ32_02620).
ITP <=> IDP. ITP + H2O <=> IDP + Orthophosphate (R00719, EC 3.6.1.73). Catalysed by inosine/xanthosine triphosphatase: CEQ32_11880.
ITP <=> IMP. ITP + H2O <=> IMP + Diphosphate (R00720, EC 3.6.1.66). Catalysed by XTP/dITP diphosphohydrolase: rdgB; nucleoside triphosphate diphosphatase: CEQ32_21860.
ITP <=> IDP. ATP + IDP <=> ADP + ITP (R00722, EC 2.7.4.6). Catalysed by nucleoside-diphosphate kinase: CEQ32_03765.
Ethanol <=> Acetaldehyde. Ethanol + NAD+ <=> Acetaldehyde + NADH + H+ (R00754, EC 1.1.1.1). Catalysed by S-(hydroxymethyl)glutathione dehydrogenase / alcohol dehydrogenase: CEQ32_03615; acetaldehyde dehydrogenase / alcohol dehydrogenase: CEQ32_06065; alcohol dehydrogenase: CEQ32_08685.
D-Ribose <=> D-Ribose 5-phosphate. ATP + D-Ribose <=> ADP + D-Ribose 5-phosphate (R01051, EC 2.7.1.15). Catalysed by ribokinase: CEQ32_12405.
ADP-ribose <=> D-Ribose 5-phosphate. ADP-ribose + H2O <=> AMP + D-Ribose 5-phosphate (R01054, EC 3.6.1.13, 3.6.1.-). Catalysed by ADP-ribose diphosphatase: CEQ32_20060; ADP compounds hydrolase: CEQ32_17080.
Butanal <=> Butanoyl-CoA. Butanal + CoA + NAD+ <=> Butanoyl-CoA + NADH + H+ (R01172, EC 1.2.1.10). Catalysed by acetaldehyde dehydrogenase / alcohol dehydrogenase: CEQ32_06065.
O-Acetyl-L-homoserine <=> L-Homocysteine. O-Acetyl-L-homoserine + Hydrogen sulfide <=> L-Homocysteine + Acetate (R01287, EC 2.5.1.49). Catalysed by O-acetylhomoserine (thiol)-lyase: CEQ32_11100.
5-Methylcytosine <=> Thymine. 5-Methylcytosine + H2O <=> Thymine + Ammonia (R01411, EC 3.5.4.1). Catalysed by cytosine/creatinine deaminase: CEQ32_09000.
Cob(I)alamin <=> Cobamide coenzyme. ATP + Cob(I)alamin <=> Triphosphate + Cobamide coenzyme (R01492, EC 2.5.1.17). Catalysed by cob(I)alamin adenosyltransferase: cobO.
Deoxycytidine <=> dCMP. dCMP + H2O <=> Deoxycytidine + Orthophosphate (R01664, EC 3.1.3.5, 3.1.3.89, 3.1.3.-). Catalysed by 5'-nucleotidase: CEQ32_22485; 5'-nucleotidase: CEQ32_02630; 5'/3'-nucleotidase: CEQ32_21895; 5'-deoxynucleotidase: CEQ32_05235; pyrimidine 5'-nucleotidase: CEQ32_14145; 5'-nucleotidase / UDP-sugar diphosphatase: ushA.
Pyridoxal <=> Pyridoxamine. Pyridoxamine + H2O + Oxygen <=> Pyridoxal + Ammonia + Hydrogen peroxide (R01710, EC 1.4.3.5). Catalysed by pyridoxamine 5'-phosphate oxidase: pdxH.
Pyridoxal <=> Pyridoxine. Pyridoxine + Oxygen <=> Pyridoxal + Hydrogen peroxide (R01711, EC 1.4.3.5). Catalysed by pyridoxamine 5'-phosphate oxidase: pdxH.
(R)-S-Lactoylglutathione <=> (R)-Lactate. (R)-S-Lactoylglutathione + H2O <=> Glutathione + (R)-Lactate (R01736, EC 3.1.2.6). Catalysed by hydroxyacylglutathione hydrolase: CEQ32_01560, gloB (CEQ32_03955).
O-Acetyl-L-homoserine <=> L-Homoserine. Acetyl-CoA + L-Homoserine <=> CoA + O-Acetyl-L-homoserine (R01776, EC 2.3.1.31). Catalysed by homoserine O-succinyltransferase/O-acetyltransferase: CEQ32_07825.
D-Glucosamine <=> D-Glucosamine 6-phosphate. ATP + D-Glucosamine <=> ADP + D-Glucosamine 6-phosphate (R01961, EC 2.7.1.8). Catalysed by glucosamine kinase: CEQ32_21625.
O-Acetyl-L-homoserine <=> L-Homocysteine. O-Acetyl-L-homoserine + Thiosulfate + Thioredoxin + H+ <=> L-Homocysteine + Sulfite + Thioredoxin disulfide + Acetate (R02026). Catalysed by cystathionine gamma-synthase: metB; O-acetylhomoserine (thiol)-lyase: CEQ32_11100.
Mannitol <=> D-Mannitol 1-phosphate. D-Mannitol 1-phosphate + H2O <=> Mannitol + Orthophosphate (R02167, EC 3.1.3.22). Catalysed by mannitol-1-/sugar-/sorbitol-6-/2-deoxyglucose-6-phosphatase: CEQ32_13935.
Arachidonate <=> Phosphatidylcholine. Phosphatidylcholine + H2O <=> 1-Acyl-sn-glycero-3-phosphocholine + Arachidonate (R01317, EC 3.1.1.4). Catalysed by phospholipase A1/A2: CEQ32_20785.
Nicotinamide-beta-riboside <=> Nicotinamide. Nicotinamide-beta-riboside + Orthophosphate <=> Nicotinamide + alpha-D-Ribose 1-phosphate (R02294, EC 2.4.2.1). Catalysed by purine-nucleoside phosphorylase: deoD.
Nicotinamide-beta-riboside <=> Nicotinamide D-ribonucleotide. Nicotinamide D-ribonucleotide + H2O <=> Nicotinamide-beta-riboside + Orthophosphate (R02323, EC 3.1.3.5). Catalysed by 5'-nucleotidase: CEQ32_22485; 5'-nucleotidase: CEQ32_02630; 5'/3'-nucleotidase: CEQ32_21895; 5'-nucleotidase / UDP-sugar diphosphatase: ushA.
Nicotinamide D-ribonucleotide <=> NAD+. NAD+ + H2O <=> AMP + Nicotinamide D-ribonucleotide (R00103, EC 3.6.1.9). Catalysed by nucleoside triphosphate diphosphatase: CEQ32_21860.
Nicotinamide D-ribonucleotide <=> NAD+. ATP + Nicotinamide D-ribonucleotide <=> Diphosphate + NAD+ (R00137, EC 2.7.7.18). Catalysed by nicotinate-nucleotide adenylyltransferase: CEQ32_10730.
Nicotinamide D-ribonucleotide <=> Nicotinamide. Nicotinamide D-ribonucleotide + Diphosphate <=> Nicotinamide + 5-Phospho-alpha-D-ribose 1-diphosphate (R01271, EC 2.4.2.12). Catalysed by nicotinamide phosphoribosyltransferase: CEQ32_06350.
Nicotinamide D-ribonucleotide <=> Nicotinate D-ribonucleotide. Nicotinamide D-ribonucleotide + H2O <=> Nicotinate D-ribonucleotide + Ammonia (R02322, EC 3.5.1.42). Catalysed by nicotinamide-nucleotide amidase: CEQ32_17475.
Deoxycytidine <=> Deoxyuridine. Deoxycytidine + H2O <=> Deoxyuridine + Ammonia (R02485, EC 3.5.4.5). Catalysed by cytidine deaminase: CEQ32_02485.
Deoxyuridine <=> dUMP. ATP + Deoxyuridine <=> ADP + dUMP (R02099, EC 2.7.1.21). Catalysed by thymidine kinase: CEQ32_01035.
Deoxyuridine <=> dUMP. dUMP + H2O <=> Deoxyuridine + Orthophosphate (R02102, EC 3.1.3.5, 3.1.3.89, 3.1.3.-). Catalysed by 5'-nucleotidase: CEQ32_22485; 5'-nucleotidase: CEQ32_02630; 5'/3'-nucleotidase: CEQ32_21895; 5'-deoxynucleotidase: CEQ32_05235; pyrimidine 5'-nucleotidase: CEQ32_14145; 5'-nucleotidase / UDP-sugar diphosphatase: ushA.
Deoxyuridine <=> Uracil. Deoxyuridine + Orthophosphate <=> Uracil + 2-Deoxy-D-ribose 1-phosphate (R02484, EC 2.4.2.3, 2.4.2.4, 2.4.2.1). Catalysed by uridine phosphorylase: CEQ32_19080; thymidine phosphorylase: deoA; purine-nucleoside phosphorylase: deoD.
(R)-S-Lactoylglutathione <=> Methylglyoxal. (R)-S-Lactoylglutathione <=> Glutathione + Methylglyoxal (R02530, EC 4.4.1.5). Catalysed by lactoylglutathione lyase: gloA (CEQ32_03570).
beta-D-Fructose 6-phosphate <=> alpha-D-Glucose 6-phosphate. alpha-D-Glucose 6-phosphate <=> beta-D-Fructose 6-phosphate (R02740, EC 5.3.1.9). Catalysed by glucose-6-phosphate isomerase: CEQ32_21455.
2-Deoxy-D-ribose 1-phosphate <=> 2-Deoxy-D-ribose 5-phosphate (R02749, EC 5.4.2.7). Catalysed by phosphopentomutase: CEQ32_09815.
2-Deoxy-D-ribose 5-phosphate <=> D-Glyceraldehyde 3-phosphate. 2-Deoxy-D-ribose 5-phosphate <=> D-Glyceraldehyde 3-phosphate + Acetaldehyde (R01066, EC 4.1.2.4). Catalysed by deoxyribose-phosphate aldolase: CEQ32_09825.
2-Deoxy-D-ribose 5-phosphate <=> Deoxyribose. 2-Deoxy-D-ribose 5-phosphate + ADP <=> Deoxyribose + ATP (R02750, EC 2.7.1.15). Catalysed by ribokinase: CEQ32_12405.
3-Oxoacyl-[acyl-carrier protein] <=> (3R)-3-Hydroxyacyl-[acyl-carrier protein]. (3R)-3-Hydroxyacyl-[acyl-carrier protein] + NADP+ <=> 3-Oxoacyl-[acyl-carrier protein] + NADPH + H+ (R02767, EC 1.1.1.100). Catalysed by 3-oxoacyl-[acyl-carrier protein] reductase: fabG, CEQ32_07790, CEQ32_18070.
(3R)-3-Hydroxyacyl-[acyl-carrier protein] <=> trans-2,3-Dehydroacyl-[acyl-carrier protein]. (3R)-3-Hydroxyacyl-[acyl-carrier protein] <=> trans-2,3-Dehydroacyl-[acyl-carrier protein] + H2O (R10208, EC 4.2.1.59). Catalysed by 3-hydroxyacyl-[acyl-carrier protein] dehydratase / trans-2-decenoyl-[acyl-carrier protein] isomerase: CEQ32_06960; 3-hydroxyacyl-[acyl-carrier-protein] dehydratase: fabZ.
UDP-N-acetylmuramoyl-L-alanine <=> UDP-N-acetylmuramoyl-L-alanyl-D-glutamate. ATP + UDP-N-acetylmuramoyl-L-alanine + D-Glutamate <=> ADP + Orthophosphate + UDP-N-acetylmuramoyl-L-alanyl-D-glutamate (R02783, EC 6.3.2.9). Catalysed by UDP-N-acetylmuramoylalanine--D-glutamate ligase: CEQ32_18665.
UDP-N-acetylmuramoyl-L-alanyl-gamma-D-glutamyl-L-lysine <=> UDPMurNAc(oyl-L-Ala-D-gamma-Glu-L-Lys-D-Ala-D-Ala). ATP + UDP-N-acetylmuramoyl-L-alanyl-gamma-D-glutamyl-L-lysine + D-Alanyl-D-alanine <=> ADP + Orthophosphate + UDPMurNAc(oyl-L-Ala-D-gamma-Glu-L-Lys-D-Ala-D-Ala) (R04573, EC 6.3.2.10). Catalysed by UDP-N-acetylmuramoyl-tripeptide--D-alanyl-D-alanine ligase: CEQ32_18655.
UDPMurNAc(oyl-L-Ala-D-gamma-Glu-L-Lys-D-Ala-D-Ala) <=> MurAc(oyl-L-Ala-D-gamma-Glu-L-Lys-D-Ala-D-Ala)-diphospho-undecaprenol. UDPMurNAc(oyl-L-Ala-D-gamma-Glu-L-Lys-D-Ala-D-Ala) + di-trans,poly-cis-Undecaprenyl phosphate <=> UMP + MurAc(oyl-L-Ala-D-gamma-Glu-L-Lys-D-Ala-D-Ala)-diphospho-undecaprenol (R05629, EC 2.7.8.13). Catalysed by phospho-N-acetylmuramoyl-pentapeptide-transferase: CEQ32_18660.
MurAc(oyl-L-Ala-D-gamma-Glu-L-Lys-D-Ala-D-Ala)-diphospho-undecaprenol <=> Undecaprenyl-diphospho-N-acetylmuramoyl-(N-acetylglucosamine)-L-alanyl-gamma-D-glutamyl-L-lysyl-D-alanyl-D-alanine. MurAc(oyl-L-Ala-D-gamma-Glu-L-Lys-D-Ala-D-Ala)-diphospho-undecaprenol + UDP-N-acetyl-alpha-D-glucosamine <=> Undecaprenyl-diphospho-N-acetylmuramoyl-(N-acetylglucosamine)-L-alanyl-gamma-D-glutamyl-L-lysyl-D-alanyl-D-alanine + UDP (R05662, EC 2.4.1.227). Catalysed by UDP-N-acetylglucosamine--N-acetylmuramyl-(pentapeptide) pyrophosphoryl-undecaprenol N-acetylglucosamine transferase: murG.
XTP <=> Xanthosine 5'-phosphate. XTP + H2O <=> Xanthosine 5'-phosphate + Diphosphate (R02720, EC 3.6.1.66). Catalysed by XTP/dITP diphosphohydrolase: rdgB.
Pantetheine <=> Pantetheine 4'-phosphate. ATP + Pantetheine <=> ADP + Pantetheine 4'-phosphate (R02971, EC 2.7.1.33). Catalysed by type I pantothenate kinase: CEQ32_17165.
Leukotriene B4 <=> Leukotriene A4. Leukotriene A4 + H2O <=> Leukotriene B4 (R03057, EC 3.3.2.6). Catalysed by leukotriene-A4 hydrolase: CEQ32_06290, CEQ32_08355.
UDP-N-acetylmuramoyl-L-alanine <=> UDP-N-acetylmuramate. ATP + UDP-N-acetylmuramate + L-Alanine <=> ADP + Orthophosphate + UDP-N-acetylmuramoyl-L-alanine (R03193, EC 6.3.2.8). Catalysed by UDP-N-acetylmuramate--alanine ligase: CEQ32_18680.
O-Acetyl-L-homoserine <=> L-Cystathionine. O-Acetyl-L-homoserine + L-Cysteine <=> L-Cystathionine + Acetate (R03217, EC 2.5.1.48). Catalysed by cystathionine gamma-synthase: metB.
2',3'-Cyclic AMP <=> 3'-AMP. 2',3'-Cyclic AMP + H2O <=> 3'-AMP (R03537, EC 3.1.4.16). Catalysed by 2',3'-cyclic-nucleotide 2'-phosphodiesterase / 3'-nucleotidase: cpdB (CEQ32_21355).
3'-AMP <=> Adenosine. 3'-AMP + H2O <=> Adenosine + Orthophosphate (R01562, EC 3.1.3.6). Catalysed by 2',3'-cyclic-nucleotide 2'-phosphodiesterase / 3'-nucleotidase: cpdB; 5'/3'-nucleotidase: CEQ32_21895.
2',3'-Cyclic UMP <=> 3'-UMP. 2',3'-Cyclic UMP + H2O <=> 3'-UMP (R03538, EC 3.1.4.16). Catalysed by 2',3'-cyclic-nucleotide 2'-phosphodiesterase / 3'-nucleotidase: cpdB.
3'-UMP <=> Uridine. 3'-UMP + H2O <=> Uridine + Orthophosphate (R01877, EC 3.1.3.6). Catalysed by 2',3'-cyclic-nucleotide 2'-phosphodiesterase / 3'-nucleotidase: cpdB; 5'/3'-nucleotidase: CEQ32_21895.
Carbamate <=> Carbamoyl phosphate. ATP + Carbamate <=> ADP + Carbamoyl phosphate (R01395, EC 6.3.5.5). Catalysed by carbamoyl-phosphate synthase large subunit: carB; carbamoyl-phosphate synthase small subunit: CEQ32_10880.
L-Selenocysteine <=> L-Alanine + Hydrogen selenide. L-Selenocysteine + Reduced acceptor <=> Hydrogen selenide + L-Alanine + Acceptor (R03599, EC 4.4.1.16). Catalysed by cysteine desulfurase / selenocysteine lyase: CEQ32_20505.
Hydrogen selenide <=> Selenophosphoric acid. ATP + Hydrogen selenide + H2O <=> AMP + Selenophosphoric acid + Orthophosphate (R03595, EC 2.7.9.3). Catalysed by selenide, water dikinase: CEQ32_17110.
Linoleate <=> Phosphatidylcholine. Phosphatidylcholine + H2O <=> 1-Acyl-sn-glycero-3-phosphocholine + Linoleate (R07064, EC 3.1.1.4). Catalysed by phospholipase A1/A2: CEQ32_20785.
Glutaminyl-tRNA <=> L-Glutamine. ATP + L-Glutamine + tRNA(Gln) <=> AMP + Diphosphate + Glutaminyl-tRNA (R03652, EC 6.1.1.18). Catalysed by glutaminyl-tRNA synthetase: CEQ32_07330.
2',3'-Cyclic CMP <=> 3'-CMP. 2',3'-Cyclic CMP + H2O <=> 3'-CMP (R03929, EC 3.1.4.16). Catalysed by 2',3'-cyclic-nucleotide 2'-phosphodiesterase / 3'-nucleotidase: cpdB.
3'-CMP <=> Cytidine. 3'-CMP + H2O <=> Cytidine + Orthophosphate (R02370, EC 3.1.3.6). Catalysed by 2',3'-cyclic-nucleotide 2'-phosphodiesterase / 3'-nucleotidase: cpdB; 5'/3'-nucleotidase: CEQ32_21895.
3-Hydroxyisovaleryl-CoA <=> 3-Methylcrotonyl-CoA. 3-Hydroxyisovaleryl-CoA <=> 3-Methylcrotonyl-CoA + H2O (R04137, EC 4.2.1.17). Catalysed by 3-hydroxyacyl-CoA dehydrogenase / enoyl-CoA hydratase / 3-hydroxybutyryl-CoA epimerase: fadJ; 3-hydroxyacyl-CoA dehydrogenase / enoyl-CoA hydratase / 3-hydroxybutyryl-CoA epimerase / enoyl-CoA isomerase: fadB.
Globoside <=> alpha-D-Galactosyl-(1->4)-beta-D-galactosyl-(1->4)-beta-D-glucosyl-(1<->1)-ceramide. alpha-D-Galactosyl-(1->4)-beta-D-galactosyl-(1->4)-beta-D-glucosyl-(1<->1)-ceramide + N-Acetyl-D-galactosamine <=> Globoside + H2O (R04184, EC 3.2.1.52). Catalysed by hexosaminidase: CEQ32_21620.
(2S,3S)-3-Hydroxy-2-methylbutanoyl-CoA <=> 2-Methylacetoacetyl-CoA. (2S,3S)-3-Hydroxy-2-methylbutanoyl-CoA + NAD+ <=> 2-Methylacetoacetyl-CoA + NADH + H+ (R04203, EC 1.1.1.35). Catalysed by 3-hydroxyacyl-CoA dehydrogenase / enoyl-CoA hydratase / 3-hydroxybutyryl-CoA epimerase: fadJ; 3-hydroxyacyl-CoA dehydrogenase / enoyl-CoA hydratase / 3-hydroxybutyryl-CoA epimerase / enoyl-CoA isomerase: fadB.
(2S,3S)-3-Hydroxy-2-methylbutanoyl-CoA <=> 2-Methylbut-2-enoyl-CoA. (2S,3S)-3-Hydroxy-2-methylbutanoyl-CoA <=> 2-Methylbut-2-enoyl-CoA + H2O (R04204, EC 4.2.1.17). Catalysed by 3-hydroxyacyl-CoA dehydrogenase / enoyl-CoA hydratase / 3-hydroxybutyryl-CoA epimerase: fadJ; 3-hydroxyacyl-CoA dehydrogenase / enoyl-CoA hydratase / 3-hydroxybutyryl-CoA epimerase / enoyl-CoA isomerase: fadB.
N-Acetyl-D-galactosaminyl-(N-acetylneuraminyl)-D-galactosyl-D-glucosylceramide <=> GM3. N-Acetyl-D-galactosaminyl-(N-acetylneuraminyl)-D-galactosyl-D-glucosylceramide + H2O <=> GM3 + N-Acetyl-D-galactosamine (R04586, EC 3.2.1.52). Catalysed by hexosaminidase: CEQ32_21620.
L-Selenocysteine <=> L-Selenocystathionine. O-Phosphorylhomoserine + L-Selenocysteine <=> L-Selenocystathionine + Orthophosphate (R04944, EC 2.5.1.48). Catalysed by cystathionine gamma-synthase: metB.
L-Selenocystathionine <=> Selenohomocysteine. L-Selenocystathionine + H2O <=> Selenohomocysteine + Ammonia + Pyruvate (R04941, EC 4.4.1.13). Catalysed by cysteine-S-conjugate beta-lyase: CEQ32_03315.
Selenohomocysteine <=> L-Selenomethionine. Selenohomocysteine + 5-Methyltetrahydropteroyltri-L-glutamate <=> L-Selenomethionine + Tetrahydropteroyltri-L-glutamate (R09365, EC 2.1.1.13, 2.1.1.14). Catalysed by 5-methyltetrahydrofolate--homocysteine methyltransferase: CEQ32_11470; 5-methyltetrahydropteroyltriglutamate--homocysteine methyltransferase: CEQ32_12370.
L-Selenomethionine <=> Methaneselenol. L-Selenomethionine + H2O <=> Methaneselenol + Ammonia + 2-Oxobutanoate (R04770, EC 4.4.1.11). Catalysed by methionine-gamma-lyase: megL.
L-Selenomethionine <=> Selenomethionyl-tRNA(Met). ATP + L-Selenomethionine + tRNA(Met) <=> AMP + Diphosphate + Selenomethionyl-tRNA(Met) (R04773, EC 6.1.1.10). Catalysed by methionyl-tRNA synthetase: metG (CEQ32_03080).
L-Selenocysteine <=> L-Selenocystathionine. O-Succinyl-L-homoserine + L-Selenocysteine <=> L-Selenocystathionine + Succinate (R04946, EC 2.5.1.48). Catalysed by cystathionine gamma-synthase: metB.
GA2 <=> Lactosylceramide. GA2 + H2O <=> Lactosylceramide + N-Acetyl-D-galactosamine (R03492, EC 3.2.1.52). Catalysed by hexosaminidase: CEQ32_21620.
2',3'-Cyclic GMP <=> Guanosine 3'-phosphate. 2',3'-Cyclic GMP + H2O <=> Guanosine 3'-phosphate (R05135, EC 3.1.4.16). Catalysed by 2',3'-cyclic-nucleotide 2'-phosphodiesterase / 3'-nucleotidase: cpdB.
Guanosine 3'-phosphate <=> Guanosine. Guanosine 3'-phosphate + H2O <=> Guanosine + Orthophosphate (R02148, EC 3.1.3.6). Catalysed by 2',3'-cyclic-nucleotide 2'-phosphodiesterase / 3'-nucleotidase: cpdB; 5'/3'-nucleotidase: CEQ32_21895.
trans-3-Chloroallyl aldehyde <=> trans-3-Chloro-2-propene-1-ol. trans-3-Chloro-2-propene-1-ol + NAD+ <=> trans-3-Chloroallyl aldehyde + NADH + H+ (R05233, EC 1.1.1.1). Catalysed by S-(hydroxymethyl)glutathione dehydrogenase / alcohol dehydrogenase: CEQ32_03615; acetaldehyde dehydrogenase / alcohol dehydrogenase: CEQ32_06065; alcohol dehydrogenase: CEQ32_08685.
cis-3-Chloroallyl aldehyde <=> cis-3-Chloro-2-propene-1-ol. cis-3-Chloro-2-propene-1-ol + NAD+ <=> cis-3-Chloroallyl aldehyde + NADH + H+ (R05234, EC 1.1.1.1). Catalysed by S-(hydroxymethyl)glutathione dehydrogenase / alcohol dehydrogenase: CEQ32_03615; acetaldehyde dehydrogenase / alcohol dehydrogenase: CEQ32_06065; alcohol dehydrogenase: CEQ32_08685.
cis-2-Chloro-4-carboxymethylenebut-2-en-1,4-olide <=> 2-Chloromaleylacetate. cis-2-Chloro-4-carboxymethylenebut-2-en-1,4-olide + H2O <=> 2-Chloromaleylacetate (R05511, EC 3.1.1.45). Catalysed by carboxymethylenebutenolidase: CEQ32_11505, CEQ32_11630.
Reduced riboflavin <=> Riboflavin. Reduced riboflavin + NADP+ <=> Riboflavin + NADPH + H+ (R05707, EC 1.5.1.41). Catalysed by NAD(P)H-flavin reductase: CEQ32_13605.
L-Allothreonine <=> Glycine. L-Allothreonine <=> Glycine + Acetaldehyde (R06171, EC 4.1.2.48). Catalysed by threonine aldolase: CEQ32_22405.
1-(1-Alkenyl)-sn-glycero-3-phosphoethanolamine <=> O-1-Alk-1-enyl-2-acyl-sn-glycero-3-phosphoethanolamine. O-1-Alk-1-enyl-2-acyl-sn-glycero-3-phosphoethanolamine + H2O <=> 1-(1-Alkenyl)-sn-glycero-3-phosphoethanolamine + Carboxylate (R07379, EC 3.1.1.4). Catalysed by phospholipase A1/A2: CEQ32_20785.
4-Fluoromuconolactone <=> 2-Maleylacetate. 4-Fluoromuconolactone + H2O <=> 2-Maleylacetate + Hydrofluoric acid (R08121, EC 3.1.1.45). Catalysed by carboxymethylenebutenolidase: CEQ32_11505, CEQ32_11630.
Reduced riboflavin <=> Riboflavin. Reduced riboflavin + NAD+ <=> Riboflavin + NADH + H+ (R09750, EC 1.5.1.41). Catalysed by NAD(P)H-flavin reductase: CEQ32_13605.
(S)-2-Aminobutanoate <=> 2-Oxobutanoate. (S)-2-Aminobutanoate + 2-Oxoglutarate <=> 2-Oxobutanoate + L-Glutamate (R10991, EC 2.6.1.42). Catalysed by branched-chain amino acid aminotransferase: CEQ32_14325.
(S)-2-Aminobutanoate <=> gamma-L-Glutamyl-L-2-aminobutyrate. ATP + L-Glutamate + (S)-2-Aminobutanoate <=> ADP + Orthophosphate + gamma-L-Glutamyl-L-2-aminobutyrate (R10993, EC 6.3.2.2). Catalysed by glutamate---cysteine ligase: CEQ32_21385.
gamma-L-Glutamyl-L-2-aminobutyrate <=> Ophthalmate. ATP + gamma-L-Glutamyl-L-2-aminobutyrate + Glycine <=> ADP + Orthophosphate + Ophthalmate (R10994, EC 6.3.2.3). Catalysed by glutathione synthase: CEQ32_12295.
H. pylori KDO2-lipid IVA <=> Stearoyl-KDO2-lipid IVA. Octadecanoyl-[acyl-carrier protein] + H. pylori KDO2-lipid IVA <=> Stearoyl-KDO2-lipid IVA + Acyl-carrier protein (R12193, EC 2.3.1.-). Catalysed by Kdo2-lipid IVA lauroyltransferase/acyltransferase: CEQ32_20710.
Acyl-[acyl-carrier protein] <=> Acyl phosphate. Acyl-[acyl-carrier protein] + Orthophosphate <=> Acyl phosphate + Acyl-carrier protein (R12240, EC 2.3.1.274). Catalysed by phosphate acyltransferase: CEQ32_02545.
Acyl-[acyl-carrier protein] + Malonyl-[acyl-carrier protein] <=> 3-Oxoacyl-[acyl-carrier protein] + CO2 + Acyl-carrier protein (R02768, EC 2.3.1.179, 2.3.1.41). Catalysed by 3-oxoacyl-[acyl-carrier-protein] synthase I: CEQ32_01470, CEQ32_18080; 3-oxoacyl-[acyl-carrier-protein] synthase II: fabF, CEQ32_18065.

Other genes on the map:
ccoN (CEQ32_04425): cytochrome-c oxidase, cbb3-type subunit I [K00404; EC 7.1.1.9]
ccoO (CEQ32_04420): cytochrome-c oxidase, cbb3-type subunit II [K00405]
ccoP (CEQ32_04410): cytochrome-c oxidase, cbb3-type subunit III [K00406]
CEQ32_04415: CcoQ/FixQ family Cbb3-type cytochrome c oxidase assembly chaperone [K00407]
petA (CEQ32_13070): ubiquinol-cytochrome c reductase iron-sulfur subunit [K00411; EC 7.1.1.8]
CEQ32_13065: cytochrome b [K00412]
CEQ32_13060: cytochrome c1 [K00413]
CEQ32_22580: cytochrome bd-I oxidase subunit CydX [K00424; EC 7.1.1.7]
CEQ32_17115: acyl-CoA desaturase [K00507; EC 1.14.19.1]
CEQ32_16185: ATP synthase subunit A [K02108]
CEQ32_16175: ATP synthase subunit B [K02109]
CEQ32_16180: ATP synthase subunit C [K02110]
atpA (CEQ32_16165): ATP synthase subunit alpha [K02111; EC 7.1.2.2, 7.2.2.1]
atpD (CEQ32_16155): ATP synthase subunit beta [K02112; EC 7.1.2.2, 7.2.2.1]
CEQ32_16170: F0F1 ATP synthase subunit delta [K02113]
atpC (CEQ32_16150): ATP synthase epsilon chain [K02114]
CEQ32_16160: F0F1 ATP synthase subunit gamma [K02115]
CEQ32_15240: cytochrome c oxidase assembly protein [K02258]
ctaD (CEQ32_15235): cytochrome c oxidase subunit I [K02274; EC 7.1.1.9]
coxB (CEQ32_15230): cytochrome c oxidase subunit II [K02275; EC 7.1.1.9]
CEQ32_15245: cytochrome c oxidase subunit 3 [K02276; EC 7.1.1.9]
cyoC (CEQ32_15625): cytochrome o ubiquinol oxidase subunit III [K02299]
cyoD (CEQ32_15630): cytochrome o ubiquinol oxidase subunit IV [K02300]
torC (CEQ32_09750): pentaheme c-type cytochrome TorC [K03532]
CEQ32_09760: molecular chaperone TorD [K03533]
CEQ32_18645: peptidoglycan glycosyltransferase FtsI [K03587; EC 3.4.16.4]
CEQ32_20760: monofunctional biosynthetic peptidoglycan transglycosylase [K03814; EC 2.4.99.28]
CEQ32_08695: NAD(P)/FAD-dependent oxidoreductase [K03885; EC 1.6.5.9]
CEQ32_21580: NAD(P)/FAD-dependent oxidoreductase [K03885; EC 1.6.5.9]
mrcB (CEQ32_12960): penicillin-binding protein 1B [K05365; EC 2.4.99.28, 3.4.16.4]
CEQ32_17515: penicillin-sensitive transpeptidase [K05366; EC 2.4.99.28, 3.4.16.4]
mrdA (CEQ32_10745): penicillin-binding protein 2 [K05515; EC 3.4.16.4]
CEQ32_10765: D-alanyl-D-alanine carboxypeptidase [K07258; EC 3.4.16.4]
dacB (CEQ32_04825): D-alanyl-D-alanine carboxypeptidase/D-alanyl-D-alanine-endopeptidase [K07259; EC 3.4.16.4, 3.4.21.-]
CEQ32_09665: hypothetical protein [K24843]

Modules complete in this genome:
Valine/isoleucine biosynthesis, pyruvate => valine / 2-oxobutanoate => isoleucine (M00019)
Serine biosynthesis, glycerate-3P => serine (M00020)
Cysteine biosynthesis, serine => cysteine (M00021)
Shikimate pathway, phosphoenolpyruvate + erythrose-4P => chorismate (M00022)
Tryptophan biosynthesis, chorismate => tryptophan (M00023)
Phenylalanine biosynthesis, chorismate => phenylpyruvate => phenylalanine (M00024)
Tyrosine biosynthesis, chorismate => HPP => tyrosine (M00025)
Riboflavin biosynthesis, plants and bacteria, GTP => riboflavin/FMN/FAD (M00125)
Tetrahydrofolate biosynthesis, GTP => THF (M00126)
Histidine biosynthesis, PRPP => histidine (M00026)
Thiamine biosynthesis, prokaryotes, AIR (+ DXP/tyrosine) => TMP/TPP (M00127)
De novo purine biosynthesis, PRPP + glutamine => IMP (M00048)
Adenine ribonucleotide biosynthesis, IMP => ADP,ATP (M00049)
Guanine ribonucleotide biosynthesis, IMP => GDP,GTP (M00050)
Pyrimidine ribonucleotide biosynthesis, UMP => UDP/UTP,CDP/CTP (M00052)
Cytochrome c oxidase, cbb3-type (M00156)
Deoxyribonucleotide biosynthesis, ADP/GDP/CDP/UDP => dATP/dGTP/dCTP/dUTP (M00053)
Leucine degradation, leucine => acetoacetate + acetyl-CoA (M00036)
beta-Oxidation, acyl-CoA synthesis (M00086)
KDO2-lipid A biosynthesis, Raetz pathway, LpxL-LpxM type (M00060)
CMP-KDO biosynthesis, ribulose-5P => CMP-KDO (M00063)
C1-unit interconversion, prokaryotes (M00140)
Cytochrome bd ubiquinol oxidase (M00153)
Tyrosine degradation, tyrosine => homogentisate (M00044)
Histidine degradation, histidine => N-formiminoglutamate => glutamate (M00045)
Succinate dehydrogenase, prokaryotes (M00149)
Citrate cycle, first carbon oxidation, oxaloacetate => 2-oxoglutarate (M00010)
Citrate cycle, second carbon oxidation, 2-oxoglutarate => oxaloacetate (M00011)
Glyoxylate cycle (M00012)
Glycolysis, core module involving three-carbon compounds (M00002)
Gluconeogenesis, oxaloacetate => fructose-6P (M00003)
Pentose phosphate pathway (Pentose phosphate cycle) (M00004)
PRPP biosynthesis, ribose-5P => PRPP (M00005)
Pentose phosphate pathway, oxidative phase, glucose-6P => ribulose-5P (M00006)
NAD biosynthesis, aspartate => quinolinate => NAD (M00115)
Menaquinone biosynthesis, chorismate (+ polyprenyl-PP) => menaquinol (M00116)
Ubiquinone biosynthesis, prokaryotes, chorismate (+ polyprenyl-PP) => ubiquinol (M00117)
Glutathione biosynthesis, glutamate => glutathione (M00118)
Pentose phosphate pathway, non-oxidative phase, fructose-6P => ribose-5P (M00007)
Entner-Doudoroff pathway, glucose-6P => glyceraldehyde-3P + pyruvate (M00008)
Citrate cycle (TCA cycle, Krebs cycle) (M00009)
Proline biosynthesis, glutamate => proline (M00015)
Lysine biosynthesis, succinyl-DAP pathway, aspartate => lysine (M00016)
Methionine biosynthesis, aspartate => homoserine => methionine (M00017)
Threonine biosynthesis, aspartate => homoserine => threonine (M00018)
Coenzyme A biosynthesis, pantothenate => CoA (M00120)
Heme biosynthesis, plants and bacteria, glutamate => heme (M00121)
Cobalamin biosynthesis, cobyrinate a,c-diamide => cobalamin (M00122)
Biotin biosynthesis, pimeloyl-ACP/CoA => biotin (M00123)
Pyridoxal phosphate biosynthesis, erythrose-4P => pyridoxal-P (M00124)
Assimilatory sulfate reduction, sulfate => H2S (M00176)
Cytochrome bc1 complex respiratory unit (M00151)
Cytochrome c oxidase, prokaryotes (M00155)
Glycine cleavage system (M00621)
Cytochrome o ubiquinol oxidase (M00417)
Isoleucine biosynthesis, threonine => 2-oxobutanoate => isoleucine (M00570)
F-type ATPase, prokaryotes and chloroplasts (M00157)
Phosphate acetyltransferase-acetate kinase pathway, acetyl-CoA => acetate (M00579)
Leucine biosynthesis, 2-oxoisovalerate => 2-oxoisocaproate (M00432)
Fatty acid biosynthesis, elongation (M00083)
CAM (Crassulacean acid metabolism), dark (M00168)
Pyruvate oxidation, pyruvate => acetyl-CoA (M00307)
beta-Oxidation (M00087)
Phosphatidylethanolamine (PE) biosynthesis, PA => PS => PE (M00093)
Arginine biosynthesis, ornithine => arginine (M00844)
dTDP-L-Rha biosynthesis, Glc-1P => dTDP-L-Rha (M00793)
Glycogen biosynthesis, glucose-1P => glycogen/starch (M00854)
Lipoic acid biosynthesis, plants and bacteria, octanoyl-ACP => dihydrolipoyl-E2/H (M00881)
Molybdenum cofactor biosynthesis, GTP => molybdenum cofactor (M00880)
Pyrimidine deoxyribonucleotide biosynthesis, UDP => dTTP (M00938)
Proline degradation, proline => glutamate (M00970)
UDP-GlcNAc biosynthesis, prokaryotes, Fru-6P => UDP-GlcNAc (M00909)
Ubiquinone biosynthesis, O2-independent, prokaryotes, chorismate (+ polyprenyl-PP) => ubiquinol (M00989)
UDP-MurNAc biosynthesis, Fru-6P => UDP-MurNAc (M00995)
UDP-GalNAcA biosynthesis, UDP-GlcNAc => UDP-GalNAcA (M01036)
UDP-GlcA/GalA biosynthesis, UDP-Glc => UDP-GlcA => UDP-GalA (M00999)
UDP-QuiNAc biosynthesis, UDP-GlcNAc => UDP-QuiNAc (M01009)
UDP-ManNAcA biosynthesis, UDP-GlcNAc => UDP-ManNAcA (M01014)
UDP-MurNAc biosynthesis, anhMurNAc => UDP-MurNAc (M00996)
Methylcitrate cycle (M00982)

Related pathways:
Glycolysis / Gluconeogenesis; Citrate cycle (TCA cycle); Pentose phosphate pathway; Pentose and glucuronate interconversions; Fructose and mannose metabolism; Galactose metabolism; Ascorbate and aldarate metabolism; Fatty acid biosynthesis; Fatty acid degradation; Mycolic acid biosynthesis; Ubiquinone and other terpenoid-quinone biosynthesis; Oxidative phosphorylation; Arginine biosynthesis; Purine metabolism; Pyrimidine metabolism; Alanine, aspartate and glutamate metabolism; Glycine, serine and threonine metabolism; Monobactam biosynthesis; Cysteine and methionine metabolism; Valine, leucine and isoleucine degradation; Valine, leucine and isoleucine biosynthesis; Lysine biosynthesis; Lysine degradation; Arginine and proline metabolism; Carbapenem biosynthesis; Histidine metabolism; Tyrosine metabolism; Phenylalanine metabolism; Chlorocyclohexane and chlorobenzene degradation; Benzoate degradation; Fluorobenzoate degradation; Tryptophan metabolism; Phenylalanine, tyrosine and tryptophan biosynthesis; Novobiocin biosynthesis; beta-Alanine metabolism; Taurine and hypotaurine metabolism; Selenocompound metabolism; Cyanoamino acid metabolism; D-Amino acid metabolism; Glutathione metabolism; Starch and sucrose metabolism; Other glycan degradation; Amino sugar and nucleotide sugar metabolism; Streptomycin biosynthesis; Polyketide sugar unit biosynthesis; Acarbose and validamycin biosynthesis; Lipopolysaccharide biosynthesis; Biosynthesis of various nucleotide sugars; Exopolysaccharide biosynthesis; Peptidoglycan biosynthesis; Teichoic acid biosynthesis; Glycerolipid metabolism; Inositol phosphate metabolism; Glycerophospholipid metabolism; Ether lipid metabolism; Arachidonic acid metabolism; alpha-Linolenic acid metabolism; Sphingolipid metabolism; Pyruvate metabolism; Toluene degradation; Chloroalkane and chloroalkene degradation; Naphthalene degradation; Aminobenzoate degradation; Glyoxylate and dicarboxylate metabolism; Nitrotoluene degradation; Propanoate metabolism; Styrene degradation; Butanoate metabolism; C5-Branched dibasic acid metabolism; One carbon pool by folate; Methane metabolism; Carbon fixation by Calvin cycle; Other carbon fixation pathways; Thiamine metabolism; Riboflavin metabolism; Vitamin B6 metabolism; Nicotinate and nicotinamide metabolism; Pantothenate and CoA biosynthesis; Biotin metabolism; Lipoic acid metabolism; Folate biosynthesis; Porphyrin metabolism; Terpenoid backbone biosynthesis; Pinene, camphor and geraniol degradation; Nitrogen metabolism; Sulfur metabolism; Caprolactam degradation; Steroid degradation; Biosynthesis of various plant secondary metabolites; Biosynthesis of unsaturated fatty acids
